ARA (lmarmiesse/TIMViz): rosmarinic acid biosynthesis II
Organism: Arabidopsis thaliana
4 reactions and 4 genes.

reaction | equation | compartment | EC | gene rule | PMID
TYROSINE-3-MONOOXYGENASE-RXN | L-tyrosine + oxygen + tetrahydrobiopterin -> 4α-hydroxy-tetrahydrobiopterin + L-dopa | cytosol | 1.14.16.2 | - | -
2.6.1.49-RXN | 2-oxoglutarate + L-dopa -> L-glutamate + 3,4-dihydroxyphenylpyruvate | cytosol | 2.6.1.49 | - | -
RXN-7632 | H+ + NADPH + 3,4-dihydroxyphenylpyruvate -> R(+)-3,4-dihydroxyphenyllactate + NADP+ | cytosol | 1.1.1.237 | AT1G79870 or AT2G45630 or HPR3 or GQT-1734 | -
RXN-7633 | caffeoyl-CoA + R(+)-3,4-dihydroxyphenyllactate -> coenzyme A + rosmarinic acid | cytosol | 2.3.1.140 | - | -

Genes: AT1G79870, AT2G45630, HPR3, GQT-1734